The Consensus Genome-Scale Metabolic Model of Kluyveromyces marxianus (LabFisUFV/KmarxianusEthanol): Transport reactions (facilitated diffusion) (part 8 of 23)
Organism: Kluyveromyces marxianus
4534 reactions and 113 genes.

- H+ [cytoplasm] + L-arginine [extracellular] + 0.654905 prot_W0T8K7 [cytoplasm] => H+ [extracellular] + L-arginine [cytoplasm]. antiport: H+ vs L-arginine [e]<=>[c] (reversible), encoded by MUP1.
- H+ [cytoplasm] + L-arginine [extracellular] + 1.22725 prot_W0TGF6 [cytoplasm] => H+ [extracellular] + L-arginine [cytoplasm]. antiport: H+ vs L-arginine [e]<=>[c] (reversible), encoded by MUP3.
- H+ [cytoplasm] + L-arginine [extracellular] + 0.923043 prot_W0T8M5 [cytoplasm] => H+ [extracellular] + L-arginine [cytoplasm]. antiport: H+ vs L-arginine [e]<=>[c] (reversible), encoded by OAC1.
- H+ [cytoplasm] + L-arginine [extracellular] + 0.27104 prot_W0T867 [cytoplasm] => H+ [extracellular] + L-arginine [cytoplasm]. antiport: H+ vs L-arginine [e]<=>[c] (reversible), encoded by ODC2.
- H+ [cytoplasm] + L-arginine [extracellular] + 9.7078 prot_W0T7B9 [cytoplasm] => H+ [extracellular] + L-arginine [cytoplasm]. antiport: H+ vs L-arginine [e]<=>[c] (reversible), encoded by PET8.
- H+ [cytoplasm] + L-arginine [extracellular] + 1.51125 prot_W0T6L3 [cytoplasm] => H+ [extracellular] + L-arginine [cytoplasm]. antiport: H+ vs L-arginine [e]<=>[c] (reversible), encoded by PMP47A.
- H+ [cytoplasm] + L-arginine [extracellular] + 3.59384 prot_W0TB88 [cytoplasm] => H+ [extracellular] + L-arginine [cytoplasm]. antiport: H+ vs L-arginine [e]<=>[c] (reversible), encoded by QDR3.
- H+ [cytoplasm] + L-arginine [extracellular] + 0.319076 prot_W0TGJ9 [cytoplasm] => H+ [extracellular] + L-arginine [cytoplasm]. antiport: H+ vs L-arginine [e]<=>[c] (reversible), encoded by AQR1.
- H+ [cytoplasm] + L-arginine [extracellular] + 0.137143 prot_W0TBR4 [cytoplasm] => H+ [extracellular] + L-arginine [cytoplasm]. antiport: H+ vs L-arginine [e]<=>[c] (reversible), encoded by TPC1.
- H+ [cytoplasm] + L-arginine [extracellular] + 5.80348 prot_W0T9M2 [cytoplasm] => H+ [extracellular] + L-arginine [cytoplasm]. antiport: H+ vs L-arginine [e]<=>[c] (reversible), encoded by TPO1.
- H+ [cytoplasm] + L-arginine [extracellular] + 488.397 prot_W0T5W3 [cytoplasm] => H+ [extracellular] + L-arginine [cytoplasm]. antiport: H+ vs L-arginine [e]<=>[c] (reversible), encoded by TPO3.
- H+ [cytoplasm] + L-arginine [extracellular] + 1.99409 prot_W0T934 [cytoplasm] => H+ [extracellular] + L-arginine [cytoplasm]. antiport: H+ vs L-arginine [e]<=>[c] (reversible), encoded by VBA1.
- H+ [cytoplasm] + L-arginine [extracellular] + 6.61088 prot_W0TAP3 [cytoplasm] => H+ [extracellular] + L-arginine [cytoplasm]. antiport: H+ vs L-arginine [e]<=>[c] (reversible), encoded by fnx1.
- H+ [cytoplasm] + L-arginine [extracellular] + 0.875256 prot_W0TCQ2 [cytoplasm] => H+ [extracellular] + L-arginine [cytoplasm]. antiport: H+ vs L-arginine [e]<=>[c] (reversible), encoded by fnx1.
- H+ [cytoplasm] + L-arginine [extracellular] + 0.447442 prot_W0TJR0 [cytoplasm] => H+ [extracellular] + L-arginine [cytoplasm]. antiport: H+ vs L-arginine [e]<=>[c] (reversible), encoded by mcfL.
- H+ [cytoplasm] + L-arginine [extracellular] + 0.882318 prot_W0T6J6 [cytoplasm] => H+ [extracellular] + L-arginine [cytoplasm]. antiport: H+ vs L-arginine [e]<=>[c] (reversible), encoded by DTR1.
- H+ [cytoplasm] + L-arginine [extracellular] + 4.25322 prot_W0TDX7 [cytoplasm] => H+ [extracellular] + L-arginine [cytoplasm]. antiport: H+ vs L-arginine [e]<=>[c] (reversible), encoded by FLX1.
- H+ [cytoplasm] + L-arginine [extracellular] + 6.09632 prot_W0TFH6 [cytoplasm] => H+ [extracellular] + L-arginine [cytoplasm]. antiport: H+ vs L-arginine [e]<=>[c] (reversible), encoded by HOL1.
- H+ [cytoplasm] + L-arginine [extracellular] + 0.785893 prot_W0T477 [cytoplasm] => H+ [extracellular] + L-arginine [cytoplasm]. antiport: H+ vs L-arginine [e]<=>[c] (reversible), encoded by KLMA_10009.
- H+ [cytoplasm] + L-arginine [extracellular] => H+ [extracellular] + L-arginine [cytoplasm]. antiport: H+ vs L-arginine [e]<=>[c] (reversible), encoded by KLMA_30001.
- H+ [cytoplasm] + L-arginine [extracellular] => H+ [extracellular] + L-arginine [cytoplasm]. antiport: H+ vs L-arginine [e]<=>[c] (reversible), encoded by KLMA_50001.
- H+ [cytoplasm] + L-arginine [extracellular] + 0.882369 prot_A0A1L7LME2 [cytoplasm] => H+ [extracellular] + L-arginine [cytoplasm]. antiport: H+ vs L-arginine [e]<=>[c] (reversible), encoded by KLMA_60558.
- H+ [extracellular] + L-lysine [cytoplasm] + 0.112083 prot_W0TEY4 [cytoplasm] => H+ [cytoplasm] + L-lysine [extracellular]. antiport: H+ vs L-lysine [e]<=>[c] (reversible), encoded by AAC.
- L-lysine [extracellular] + D-arginine [extracellular] + 59.9259 prot_W0T4R9 [cytoplasm] => L-lysine [cytoplasm] + D-arginine [cytoplasm]. symport: D-arginine, L-lysine [e]=>[c], encoded by KLMA_10169.
- H+ [extracellular] + L-lysine [cytoplasm] + 1.28176 prot_W0T477 [cytoplasm] => H+ [cytoplasm] + L-lysine [extracellular]. antiport: H+ vs L-lysine [e]<=>[c] (reversible), encoded by KLMA_10009.
- L-lysine [extracellular] + D-arginine [extracellular] + 0.637994 prot_W0T6A3 [cytoplasm] => L-lysine [cytoplasm] + D-arginine [cytoplasm]. symport: D-arginine, L-lysine [e]=>[c], encoded by KLMA_10684.
- H+ [extracellular] + L-lysine [cytoplasm] => H+ [cytoplasm] + L-lysine [extracellular]. antiport: H+ vs L-lysine [e]<=>[c] (reversible), encoded by KLMA_30001.
- H+ [extracellular] + L-lysine [extracellular] + 1.08925 prot_W0TF03 [cytoplasm] => H+ [cytoplasm] + L-lysine [cytoplasm]. symport: H+, L-lysine [e]=>[c], encoded by AGP1.
- H+ [extracellular] + L-lysine [cytoplasm] => H+ [cytoplasm] + L-lysine [extracellular]. antiport: H+ vs L-lysine [e]<=>[c] (reversible), encoded by KLMA_50001.
- H+ [extracellular] + L-lysine [extracellular] + 3.84106 prot_W0T3V7 [cytoplasm] => H+ [cytoplasm] + L-lysine [cytoplasm]. symport: H+, L-lysine [e]=>[c], encoded by CAN1.
- H+ [extracellular] + L-lysine [cytoplasm] + 2.40361 prot_A0A1L7LME2 [cytoplasm] => H+ [cytoplasm] + L-lysine [extracellular]. antiport: H+ vs L-lysine [e]<=>[c] (reversible), encoded by KLMA_60558.
- H+ [extracellular] + L-lysine [extracellular] + 8.22207 prot_W0TDE1 [cytoplasm] => H+ [cytoplasm] + L-lysine [cytoplasm]. symport: H+, L-lysine [e]=>[c], encoded by DIP5.
- H+ [extracellular] + L-lysine [cytoplasm] + 2.77846 prot_W0TIA2 [cytoplasm] => H+ [cytoplasm] + L-lysine [extracellular]. antiport: H+ vs L-lysine [e]<=>[c] (reversible), encoded by KLMA_70001.
- H+ [extracellular] + L-lysine [extracellular] + 0.990535 prot_W0T5C5 [cytoplasm] => H+ [cytoplasm] + L-lysine [cytoplasm]. symport: H+, L-lysine [e]=>[c], encoded by GAP1.
- H+ [extracellular] + L-lysine [cytoplasm] + 1.28718 prot_W0TCI8 [cytoplasm] => H+ [cytoplasm] + L-lysine [extracellular]. antiport: H+ vs L-lysine [e]<=>[c] (reversible), encoded by MRS4.
- H+ [extracellular] + L-lysine [extracellular] + 2.74149 prot_W0T3S0 [cytoplasm] => H+ [cytoplasm] + L-lysine [cytoplasm]. symport: H+, L-lysine [e]=>[c], encoded by GNP1.
- H+ [extracellular] + L-lysine [cytoplasm] + 0.673315 prot_W0T9S1 [cytoplasm] => H+ [cytoplasm] + L-lysine [extracellular]. antiport: H+ vs L-lysine [e]<=>[c] (reversible), encoded by MUP1.
- H+ [extracellular] + L-lysine [extracellular] + 144.235 prot_W0TG91 [cytoplasm] => H+ [cytoplasm] + L-lysine [cytoplasm]. symport: H+, L-lysine [e]=>[c], encoded by HIP1.
- H+ [extracellular] + L-lysine [cytoplasm] + 1.14633 prot_W0T8K7 [cytoplasm] => H+ [cytoplasm] + L-lysine [extracellular]. antiport: H+ vs L-lysine [e]<=>[c] (reversible), encoded by MUP1.
- H+ [extracellular] + L-lysine [extracellular] + 5.3554 prot_W0TCJ0 [cytoplasm] => H+ [cytoplasm] + L-lysine [cytoplasm]. symport: H+, L-lysine [e]=>[c], encoded by HNM1.
- H+ [extracellular] + L-lysine [cytoplasm] + 1.68684 prot_W0T8M5 [cytoplasm] => H+ [cytoplasm] + L-lysine [extracellular]. antiport: H+ vs L-lysine [e]<=>[c] (reversible), encoded by OAC1.
- H+ [extracellular] + L-lysine [extracellular] + 5.68804 prot_W0T6K7 [cytoplasm] => H+ [cytoplasm] + L-lysine [cytoplasm]. symport: H+, L-lysine [e]=>[c], encoded by LYP1.
- H+ [extracellular] + L-lysine [cytoplasm] + 0.637504 prot_W0T867 [cytoplasm] => H+ [cytoplasm] + L-lysine [extracellular]. antiport: H+ vs L-lysine [e]<=>[c] (reversible), encoded by ODC2.
- H+ [extracellular] + L-lysine [extracellular] + 0.673315 prot_W0T9S1 [cytoplasm] => H+ [cytoplasm] + L-lysine [cytoplasm]. symport: H+, L-lysine [e]=>[c], encoded by MUP1.
- H+ [extracellular] + L-lysine [cytoplasm] + 0.628505 prot_W0TGJ9 [cytoplasm] => H+ [cytoplasm] + L-lysine [extracellular]. antiport: H+ vs L-lysine [e]<=>[c] (reversible), encoded by AQR1.
- H+ [extracellular] + L-lysine [extracellular] + 1.14633 prot_W0T8K7 [cytoplasm] => H+ [cytoplasm] + L-lysine [cytoplasm]. symport: H+, L-lysine [e]=>[c], encoded by MUP1.
- H+ [extracellular] + L-lysine [cytoplasm] + 8.79292 prot_W0T7B9 [cytoplasm] => H+ [cytoplasm] + L-lysine [extracellular]. antiport: H+ vs L-lysine [e]<=>[c] (reversible), encoded by PET8.
- H+ [extracellular] + L-lysine [extracellular] + 2.75824 prot_W0TGF6 [cytoplasm] => H+ [cytoplasm] + L-lysine [cytoplasm]. symport: H+, L-lysine [e]=>[c], encoded by MUP3.
- H+ [extracellular] + L-lysine [cytoplasm] + 2.9319 prot_W0T6L3 [cytoplasm] => H+ [cytoplasm] + L-lysine [extracellular]. antiport: H+ vs L-lysine [e]<=>[c] (reversible), encoded by PMP47A.
- H+ [extracellular] + L-lysine [extracellular] + 1.30623 prot_W0TEJ5 [cytoplasm] => H+ [cytoplasm] + L-lysine [cytoplasm]. symport: H+, L-lysine [e]=>[c], encoded by AGP2.
- H+ [extracellular] + L-lysine [cytoplasm] + 5.53656 prot_W0TB88 [cytoplasm] => H+ [cytoplasm] + L-lysine [extracellular]. antiport: H+ vs L-lysine [e]<=>[c] (reversible), encoded by QDR3.
- H+ [extracellular] + L-lysine [extracellular] + 1.57673 prot_W0T6T5 [cytoplasm] => H+ [cytoplasm] + L-lysine [cytoplasm]. symport: H+, L-lysine [e]=>[c], encoded by PUT4.
- H+ [extracellular] + L-lysine [cytoplasm] + 7.70957 prot_W0TDL3 [cytoplasm] => H+ [cytoplasm] + L-lysine [extracellular]. antiport: H+ vs L-lysine [e]<=>[c] (reversible), encoded by SAM3.
- H+ [extracellular] + L-lysine [extracellular] + 13.8524 prot_W0TD04 [cytoplasm] => H+ [cytoplasm] + L-lysine [cytoplasm]. symport: H+, L-lysine [e]=>[c], encoded by PUT4.
- H+ [extracellular] + L-lysine [cytoplasm] + 0.826742 prot_W0T7S5 [cytoplasm] => H+ [cytoplasm] + L-lysine [extracellular]. antiport: H+ vs L-lysine [e]<=>[c] (reversible), encoded by TAT2.
- H+ [extracellular] + L-lysine [extracellular] + 7.70957 prot_W0TDL3 [cytoplasm] => H+ [cytoplasm] + L-lysine [cytoplasm]. symport: H+, L-lysine [e]=>[c], encoded by SAM3.
- H+ [extracellular] + L-lysine [cytoplasm] + 0.454501 prot_W0TBR4 [cytoplasm] => H+ [cytoplasm] + L-lysine [extracellular]. antiport: H+ vs L-lysine [e]<=>[c] (reversible), encoded by TPC1.
- H+ [extracellular] + L-lysine [extracellular] + 4.09266 prot_W0T7P4 [cytoplasm] => H+ [cytoplasm] + L-lysine [cytoplasm]. symport: H+, L-lysine [e]=>[c], encoded by SSY1.
- H+ [extracellular] + L-lysine [cytoplasm] + 10.4015 prot_W0T9M2 [cytoplasm] => H+ [cytoplasm] + L-lysine [extracellular]. antiport: H+ vs L-lysine [e]<=>[c] (reversible), encoded by TPO1.
- H+ [extracellular] + L-lysine [extracellular] + 2.14618 prot_W0TEB7 [cytoplasm] => H+ [cytoplasm] + L-lysine [cytoplasm]. symport: H+, L-lysine [e]=>[c], encoded by SSY1.
- H+ [extracellular] + L-lysine [cytoplasm] + 249.063 prot_W0T5W3 [cytoplasm] => H+ [cytoplasm] + L-lysine [extracellular]. antiport: H+ vs L-lysine [e]<=>[c] (reversible), encoded by TPO3.
- H+ [extracellular] + L-lysine [extracellular] + 0.826742 prot_W0T7S5 [cytoplasm] => H+ [cytoplasm] + L-lysine [cytoplasm]. symport: H+, L-lysine [e]=>[c], encoded by TAT2.
- H+ [extracellular] + L-lysine [cytoplasm] + 4.00562 prot_W0T934 [cytoplasm] => H+ [cytoplasm] + L-lysine [extracellular]. antiport: H+ vs L-lysine [e]<=>[c] (reversible), encoded by VBA1.
- H+ [extracellular] + L-lysine [extracellular] + 0.348557 prot_W0T4N3 [cytoplasm] => H+ [cytoplasm] + L-lysine [cytoplasm]. symport: H+, L-lysine [e]=>[c], encoded by TPO5.
- H+ [extracellular] + L-lysine [cytoplasm] + 14.4917 prot_W0TAP3 [cytoplasm] => H+ [cytoplasm] + L-lysine [extracellular]. antiport: H+ vs L-lysine [e]<=>[c] (reversible), encoded by fnx1.
- H+ [extracellular] + L-lysine [extracellular] + 3.82281 prot_W0TF18 [cytoplasm] => H+ [cytoplasm] + L-lysine [cytoplasm]. symport: H+, L-lysine [e]=>[c], encoded by UGA4.
- H+ [extracellular] + L-lysine [cytoplasm] + 2.63038 prot_W0T933 [cytoplasm] => H+ [cytoplasm] + L-lysine [extracellular]. antiport: H+ vs L-lysine [e]<=>[c] (reversible), encoded by BAP3.
- H+ [extracellular] + L-lysine [extracellular] + 0.379688 prot_W0TFC5 [cytoplasm] => H+ [cytoplasm] + L-lysine [cytoplasm]. symport: H+, L-lysine [e]=>[c], encoded by UGA4.
- H+ [extracellular] + L-lysine [cytoplasm] + 1.66771 prot_W0TCQ2 [cytoplasm] => H+ [cytoplasm] + L-lysine [extracellular]. antiport: H+ vs L-lysine [e]<=>[c] (reversible), encoded by fnx1.
- H+ [extracellular] + L-lysine [extracellular] + 3.11752 prot_W0TGZ3 [cytoplasm] => H+ [cytoplasm] + L-lysine [cytoplasm]. symport: H+, L-lysine [e]=>[c], encoded by UGA4.
- H+ [extracellular] + L-lysine [cytoplasm] + 0.898852 prot_W0TJR0 [cytoplasm] => H+ [cytoplasm] + L-lysine [extracellular]. antiport: H+ vs L-lysine [e]<=>[c] (reversible), encoded by mcfL.
- H+ [extracellular] + L-lysine [extracellular] + 0.535973 prot_W0T6K2 [cytoplasm] => H+ [cytoplasm] + L-lysine [cytoplasm]. symport: H+, L-lysine [e]=>[c], encoded by AVT2.
- H+ [extracellular] + L-lysine [cytoplasm] + 8.22207 prot_W0TDE1 [cytoplasm] => H+ [cytoplasm] + L-lysine [extracellular]. antiport: H+ vs L-lysine [e]<=>[c] (reversible), encoded by DIP5.
- H+ [extracellular] + L-lysine [extracellular] + 10.0652 prot_W0TFM9 [cytoplasm] => H+ [cytoplasm] + L-lysine [cytoplasm]. symport: H+, L-lysine [e]=>[c], encoded by mtr.
- H+ [extracellular] + L-lysine [cytoplasm] + 1.71961 prot_W0T6J6 [cytoplasm] => H+ [cytoplasm] + L-lysine [extracellular]. antiport: H+ vs L-lysine [e]<=>[c] (reversible), encoded by DTR1.
- H+ [extracellular] + L-lysine [extracellular] + 0.970461 prot_W0TF65 [cytoplasm] => H+ [cytoplasm] + L-lysine [cytoplasm]. symport: H+, L-lysine [e]=>[c], encoded by AVT6.
- H+ [extracellular] + L-lysine [cytoplasm] + 0.990535 prot_W0T5C5 [cytoplasm] => H+ [cytoplasm] + L-lysine [extracellular]. antiport: H+ vs L-lysine [e]<=>[c] (reversible), encoded by GAP1.
- H+ [extracellular] + L-lysine [extracellular] + 0.683001 prot_W0THA1 [cytoplasm] => H+ [cytoplasm] + L-lysine [cytoplasm]. symport: H+, L-lysine [e]=>[c], encoded by AVT7.
- H+ [extracellular] + L-lysine [cytoplasm] + 2.74149 prot_W0T3S0 [cytoplasm] => H+ [cytoplasm] + L-lysine [extracellular]. antiport: H+ vs L-lysine [e]<=>[c] (reversible), encoded by GNP1.
- H+ [extracellular] + L-lysine [extracellular] + 2.63038 prot_W0T933 [cytoplasm] => H+ [cytoplasm] + L-lysine [cytoplasm]. symport: H+, L-lysine [e]=>[c], encoded by BAP3.
- H+ [extracellular] + L-lysine [cytoplasm] + 144.235 prot_W0TG91 [cytoplasm] => H+ [cytoplasm] + L-lysine [extracellular]. antiport: H+ vs L-lysine [e]<=>[c] (reversible), encoded by HIP1.
- H+ [extracellular] + L-lysine [extracellular] + 1.68564 prot_W0T241 [cytoplasm] => H+ [cytoplasm] + L-lysine [cytoplasm]. symport: H+, L-lysine [e]=>[c], encoded by BIO5.
- H+ [extracellular] + L-lysine [cytoplasm] + 15.808 prot_W0TFH6 [cytoplasm] => H+ [cytoplasm] + L-lysine [extracellular]. antiport: H+ vs L-lysine [e]<=>[c] (reversible), encoded by HOL1.
- H+ [extracellular] + L-lysine [extracellular] + 1.99487 prot_W0T928 [cytoplasm] => H+ [cytoplasm] + L-lysine [cytoplasm]. symport: H+, L-lysine [e]=>[c], encoded by BIO5.
- H+ [extracellular] + L-lysine [extracellular] + 1.5217 prot_W0TES8 [cytoplasm] => H+ [cytoplasm] + L-lysine [cytoplasm]. symport: H+, L-lysine [e]=>[c], encoded by BIO5.
- H+ [cytoplasm] + L-lysine [extracellular] + 0.112083 prot_W0TEY4 [cytoplasm] => H+ [extracellular] + L-lysine [cytoplasm]. antiport: H+ vs L-lysine [e]<=>[c], encoded by AAC.
- H+ [cytoplasm] + L-lysine [extracellular] + 1.28176 prot_W0T477 [cytoplasm] => H+ [extracellular] + L-lysine [cytoplasm]. antiport: H+ vs L-lysine [e]<=>[c], encoded by KLMA_10009.
- H+ [cytoplasm] + L-lysine [extracellular] => H+ [extracellular] + L-lysine [cytoplasm]. antiport: H+ vs L-lysine [e]<=>[c], encoded by KLMA_30001.
- H+ [cytoplasm] + L-lysine [extracellular] => H+ [extracellular] + L-lysine [cytoplasm]. antiport: H+ vs L-lysine [e]<=>[c], encoded by KLMA_50001.
- H+ [cytoplasm] + L-lysine [extracellular] + 2.40361 prot_A0A1L7LME2 [cytoplasm] => H+ [extracellular] + L-lysine [cytoplasm]. antiport: H+ vs L-lysine [e]<=>[c], encoded by KLMA_60558.
- H+ [cytoplasm] + L-lysine [extracellular] + 2.77846 prot_W0TIA2 [cytoplasm] => H+ [extracellular] + L-lysine [cytoplasm]. antiport: H+ vs L-lysine [e]<=>[c], encoded by KLMA_70001.
- H+ [cytoplasm] + L-lysine [extracellular] + 1.28718 prot_W0TCI8 [cytoplasm] => H+ [extracellular] + L-lysine [cytoplasm]. antiport: H+ vs L-lysine [e]<=>[c], encoded by MRS4.
- H+ [cytoplasm] + L-lysine [extracellular] + 0.673315 prot_W0T9S1 [cytoplasm] => H+ [extracellular] + L-lysine [cytoplasm]. antiport: H+ vs L-lysine [e]<=>[c], encoded by MUP1.
- H+ [cytoplasm] + L-lysine [extracellular] + 1.14633 prot_W0T8K7 [cytoplasm] => H+ [extracellular] + L-lysine [cytoplasm]. antiport: H+ vs L-lysine [e]<=>[c], encoded by MUP1.
- H+ [cytoplasm] + L-lysine [extracellular] + 1.68684 prot_W0T8M5 [cytoplasm] => H+ [extracellular] + L-lysine [cytoplasm]. antiport: H+ vs L-lysine [e]<=>[c], encoded by OAC1.
- H+ [cytoplasm] + L-lysine [extracellular] + 0.637504 prot_W0T867 [cytoplasm] => H+ [extracellular] + L-lysine [cytoplasm]. antiport: H+ vs L-lysine [e]<=>[c], encoded by ODC2.
- H+ [cytoplasm] + L-lysine [extracellular] + 0.628505 prot_W0TGJ9 [cytoplasm] => H+ [extracellular] + L-lysine [cytoplasm]. antiport: H+ vs L-lysine [e]<=>[c], encoded by AQR1.
- H+ [cytoplasm] + L-lysine [extracellular] + 8.79292 prot_W0T7B9 [cytoplasm] => H+ [extracellular] + L-lysine [cytoplasm]. antiport: H+ vs L-lysine [e]<=>[c], encoded by PET8.
- H+ [cytoplasm] + L-lysine [extracellular] + 2.9319 prot_W0T6L3 [cytoplasm] => H+ [extracellular] + L-lysine [cytoplasm]. antiport: H+ vs L-lysine [e]<=>[c], encoded by PMP47A.
- H+ [cytoplasm] + L-lysine [extracellular] + 5.53656 prot_W0TB88 [cytoplasm] => H+ [extracellular] + L-lysine [cytoplasm]. antiport: H+ vs L-lysine [e]<=>[c], encoded by QDR3.
- H+ [cytoplasm] + L-lysine [extracellular] + 7.70957 prot_W0TDL3 [cytoplasm] => H+ [extracellular] + L-lysine [cytoplasm]. antiport: H+ vs L-lysine [e]<=>[c], encoded by SAM3.
- H+ [cytoplasm] + L-lysine [extracellular] + 0.826742 prot_W0T7S5 [cytoplasm] => H+ [extracellular] + L-lysine [cytoplasm]. antiport: H+ vs L-lysine [e]<=>[c], encoded by TAT2.
- H+ [cytoplasm] + L-lysine [extracellular] + 0.454501 prot_W0TBR4 [cytoplasm] => H+ [extracellular] + L-lysine [cytoplasm]. antiport: H+ vs L-lysine [e]<=>[c], encoded by TPC1.
- H+ [cytoplasm] + L-lysine [extracellular] + 10.4015 prot_W0T9M2 [cytoplasm] => H+ [extracellular] + L-lysine [cytoplasm]. antiport: H+ vs L-lysine [e]<=>[c], encoded by TPO1.
- H+ [cytoplasm] + L-lysine [extracellular] + 249.063 prot_W0T5W3 [cytoplasm] => H+ [extracellular] + L-lysine [cytoplasm]. antiport: H+ vs L-lysine [e]<=>[c], encoded by TPO3.
- H+ [cytoplasm] + L-lysine [extracellular] + 4.00562 prot_W0T934 [cytoplasm] => H+ [extracellular] + L-lysine [cytoplasm]. antiport: H+ vs L-lysine [e]<=>[c], encoded by VBA1.
- H+ [cytoplasm] + L-lysine [extracellular] + 14.4917 prot_W0TAP3 [cytoplasm] => H+ [extracellular] + L-lysine [cytoplasm]. antiport: H+ vs L-lysine [e]<=>[c], encoded by fnx1.
- H+ [cytoplasm] + L-lysine [extracellular] + 2.63038 prot_W0T933 [cytoplasm] => H+ [extracellular] + L-lysine [cytoplasm]. antiport: H+ vs L-lysine [e]<=>[c], encoded by BAP3.
- H+ [cytoplasm] + L-lysine [extracellular] + 1.66771 prot_W0TCQ2 [cytoplasm] => H+ [extracellular] + L-lysine [cytoplasm]. antiport: H+ vs L-lysine [e]<=>[c], encoded by fnx1.
- H+ [cytoplasm] + L-lysine [extracellular] + 0.898852 prot_W0TJR0 [cytoplasm] => H+ [extracellular] + L-lysine [cytoplasm]. antiport: H+ vs L-lysine [e]<=>[c], encoded by mcfL.
- H+ [cytoplasm] + L-lysine [extracellular] + 8.22207 prot_W0TDE1 [cytoplasm] => H+ [extracellular] + L-lysine [cytoplasm]. antiport: H+ vs L-lysine [e]<=>[c], encoded by DIP5.
- H+ [cytoplasm] + L-lysine [extracellular] + 1.71961 prot_W0T6J6 [cytoplasm] => H+ [extracellular] + L-lysine [cytoplasm]. antiport: H+ vs L-lysine [e]<=>[c], encoded by DTR1.
- H+ [cytoplasm] + L-lysine [extracellular] + 0.990535 prot_W0T5C5 [cytoplasm] => H+ [extracellular] + L-lysine [cytoplasm]. antiport: H+ vs L-lysine [e]<=>[c], encoded by GAP1.
- H+ [cytoplasm] + L-lysine [extracellular] + 2.74149 prot_W0T3S0 [cytoplasm] => H+ [extracellular] + L-lysine [cytoplasm]. antiport: H+ vs L-lysine [e]<=>[c], encoded by GNP1.
- H+ [cytoplasm] + L-lysine [extracellular] + 144.235 prot_W0TG91 [cytoplasm] => H+ [extracellular] + L-lysine [cytoplasm]. antiport: H+ vs L-lysine [e]<=>[c], encoded by HIP1.
- H+ [cytoplasm] + L-lysine [extracellular] + 15.808 prot_W0TFH6 [cytoplasm] => H+ [extracellular] + L-lysine [cytoplasm]. antiport: H+ vs L-lysine [e]<=>[c], encoded by HOL1.
- H+ [extracellular] + D-arginine [cytoplasm] + 0.058097 prot_W0TEY4 [cytoplasm] => H+ [cytoplasm] + D-arginine [extracellular]. antiport: D-arginine vs H+ [e]<=>[c], encoded by AAC.
- H+ [extracellular] + D-arginine [extracellular] + 1.43145 prot_W0T3S0 [cytoplasm] => H+ [cytoplasm] + D-arginine [cytoplasm]. symport: D-arginine, H+ [e]=>[c], encoded by GNP1.
- H+ [extracellular] + D-arginine [cytoplasm] + 4.25322 prot_W0TDX7 [cytoplasm] => H+ [cytoplasm] + D-arginine [extracellular]. antiport: D-arginine vs H+ [e]<=>[c], encoded by FLX1.
- H+ [extracellular] + D-arginine [extracellular] + 387.81 prot_W0TG91 [cytoplasm] => H+ [cytoplasm] + D-arginine [cytoplasm]. symport: D-arginine, H+ [e]=>[c], encoded by HIP1.
- H+ [extracellular] + D-arginine [cytoplasm] + 0.712698 prot_W0TCI8 [cytoplasm] => H+ [cytoplasm] + D-arginine [extracellular]. antiport: D-arginine vs H+ [e]<=>[c], encoded by MRS4.
- H+ [extracellular] + D-arginine [extracellular] + 2.45169 prot_W0TCJ0 [cytoplasm] => H+ [cytoplasm] + D-arginine [cytoplasm]. symport: D-arginine, H+ [e]=>[c], encoded by HNM1.
- H+ [extracellular] + D-arginine [cytoplasm] + 0.923043 prot_W0T8M5 [cytoplasm] => H+ [cytoplasm] + D-arginine [extracellular]. antiport: D-arginine vs H+ [e]<=>[c], encoded by OAC1.
- H+ [extracellular] + D-arginine [extracellular] + 3.19512 prot_W0T6K7 [cytoplasm] => H+ [cytoplasm] + D-arginine [cytoplasm]. symport: D-arginine, H+ [e]=>[c], encoded by LYP1.
- H+ [extracellular] + D-arginine [cytoplasm] + 0.27104 prot_W0T867 [cytoplasm] => H+ [cytoplasm] + D-arginine [extracellular]. antiport: D-arginine vs H+ [e]<=>[c], encoded by ODC2.
- H+ [extracellular] + D-arginine [extracellular] + 0.654905 prot_W0T8K7 [cytoplasm] => H+ [cytoplasm] + D-arginine [cytoplasm]. symport: D-arginine, H+ [e]=>[c], encoded by MUP1.
- H+ [extracellular] + D-arginine [cytoplasm] + 9.7078 prot_W0T7B9 [cytoplasm] => H+ [cytoplasm] + D-arginine [extracellular]. antiport: D-arginine vs H+ [e]<=>[c], encoded by PET8.
- H+ [extracellular] + D-arginine [extracellular] + 0.913001 prot_W0T6T5 [cytoplasm] => H+ [cytoplasm] + D-arginine [cytoplasm]. symport: D-arginine, H+ [e]=>[c], encoded by PUT4.
- H+ [extracellular] + D-arginine [cytoplasm] + 1.51125 prot_W0T6L3 [cytoplasm] => H+ [cytoplasm] + D-arginine [extracellular]. antiport: D-arginine vs H+ [e]<=>[c], encoded by PMP47A.
- H+ [extracellular] + D-arginine [extracellular] + 7.742 prot_W0TD04 [cytoplasm] => H+ [cytoplasm] + D-arginine [cytoplasm]. symport: D-arginine, H+ [e]=>[c], encoded by PUT4.
- H+ [extracellular] + D-arginine [cytoplasm] + 0.137143 prot_W0TBR4 [cytoplasm] => H+ [cytoplasm] + D-arginine [extracellular]. antiport: D-arginine vs H+ [e]<=>[c], encoded by TPC1.
- H+ [extracellular] + D-arginine [extracellular] + 3.09343 prot_W0TDL3 [cytoplasm] => H+ [cytoplasm] + D-arginine [cytoplasm]. symport: D-arginine, H+ [e]=>[c], encoded by SAM3.
- H+ [extracellular] + D-arginine [cytoplasm] + 0.447442 prot_W0TJR0 [cytoplasm] => H+ [cytoplasm] + D-arginine [extracellular]. antiport: D-arginine vs H+ [e]<=>[c], encoded by mcfL.
- H+ [extracellular] + D-arginine [extracellular] + 2.25856 prot_W0T7P4 [cytoplasm] => H+ [cytoplasm] + D-arginine [cytoplasm]. symport: D-arginine, H+ [e]=>[c], encoded by SSY1.
- H+ [extracellular] + D-arginine [extracellular] + 0.562538 prot_W0TEB7 [cytoplasm] => H+ [cytoplasm] + D-arginine [cytoplasm]. symport: D-arginine, H+ [e]=>[c], encoded by SSY1.
- H+ [extracellular] + D-arginine [extracellular] + 0.643733 prot_W0TEJ5 [cytoplasm] => H+ [cytoplasm] + D-arginine [cytoplasm]. symport: D-arginine, H+ [e]=>[c], encoded by AGP2.
- H+ [extracellular] + D-arginine [extracellular] + 0.33143 prot_W0T7S5 [cytoplasm] => H+ [cytoplasm] + D-arginine [cytoplasm]. symport: D-arginine, H+ [e]=>[c], encoded by TAT2.
- H+ [extracellular] + D-arginine [extracellular] + 0.13637 prot_W0T4N3 [cytoplasm] => H+ [cytoplasm] + D-arginine [cytoplasm]. symport: D-arginine, H+ [e]=>[c], encoded by TPO5.
- H+ [extracellular] + D-arginine [extracellular] + 1.16972 prot_W0TF18 [cytoplasm] => H+ [cytoplasm] + D-arginine [cytoplasm]. symport: D-arginine, H+ [e]=>[c], encoded by UGA4.
- H+ [extracellular] + D-arginine [extracellular] + 0.192994 prot_W0TFC5 [cytoplasm] => H+ [cytoplasm] + D-arginine [cytoplasm]. symport: D-arginine, H+ [e]=>[c], encoded by UGA4.
- H+ [extracellular] + D-arginine [extracellular] + 1.39849 prot_W0TGZ3 [cytoplasm] => H+ [cytoplasm] + D-arginine [cytoplasm]. symport: D-arginine, H+ [e]=>[c], encoded by UGA4.
- H+ [extracellular] + D-arginine [extracellular] + 1.29776 prot_W0T933 [cytoplasm] => H+ [cytoplasm] + D-arginine [cytoplasm]. symport: D-arginine, H+ [e]=>[c], encoded by BAP3.
- H+ [extracellular] + D-arginine [extracellular] + 0.932543 prot_W0T241 [cytoplasm] => H+ [cytoplasm] + D-arginine [cytoplasm]. symport: D-arginine, H+ [e]=>[c], encoded by BIO5.
- H+ [extracellular] + D-arginine [extracellular] + 1.11824 prot_W0T928 [cytoplasm] => H+ [cytoplasm] + D-arginine [cytoplasm]. symport: D-arginine, H+ [e]=>[c], encoded by BIO5.
- H+ [extracellular] + D-arginine [extracellular] + 0.838281 prot_W0TES8 [cytoplasm] => H+ [cytoplasm] + D-arginine [cytoplasm]. symport: D-arginine, H+ [e]=>[c], encoded by BIO5.
- H+ [extracellular] + D-arginine [extracellular] + 2.11804 prot_W0T3V7 [cytoplasm] => H+ [cytoplasm] + D-arginine [cytoplasm]. symport: D-arginine, H+ [e]=>[c], encoded by CAN1.
- H+ [extracellular] + D-arginine [extracellular] + 5.25953 prot_W0TDE1 [cytoplasm] => H+ [cytoplasm] + D-arginine [cytoplasm]. symport: D-arginine, H+ [e]=>[c], encoded by DIP5.
- H+ [extracellular] + D-arginine [extracellular] + 0.527301 prot_W0T5C5 [cytoplasm] => H+ [cytoplasm] + D-arginine [cytoplasm]. symport: D-arginine, H+ [e]=>[c], encoded by GAP1.
- H+ [cytoplasm] + D-arginine [extracellular] + 0.058097 prot_W0TEY4 [cytoplasm] => H+ [extracellular] + D-arginine [cytoplasm]. antiport: D-arginine vs H+ [e]<=>[c] (reversible), encoded by AAC.
- H+ [cytoplasm] + D-arginine [extracellular] + 4.25322 prot_W0TDX7 [cytoplasm] => H+ [extracellular] + D-arginine [cytoplasm]. antiport: D-arginine vs H+ [e]<=>[c] (reversible), encoded by FLX1.
- H+ [cytoplasm] + D-arginine [extracellular] + 0.712698 prot_W0TCI8 [cytoplasm] => H+ [extracellular] + D-arginine [cytoplasm]. antiport: D-arginine vs H+ [e]<=>[c] (reversible), encoded by MRS4.
- H+ [cytoplasm] + D-arginine [extracellular] + 0.923043 prot_W0T8M5 [cytoplasm] => H+ [extracellular] + D-arginine [cytoplasm]. antiport: D-arginine vs H+ [e]<=>[c] (reversible), encoded by OAC1.
- H+ [cytoplasm] + D-arginine [extracellular] + 0.27104 prot_W0T867 [cytoplasm] => H+ [extracellular] + D-arginine [cytoplasm]. antiport: D-arginine vs H+ [e]<=>[c] (reversible), encoded by ODC2.
- H+ [cytoplasm] + D-arginine [extracellular] + 9.7078 prot_W0T7B9 [cytoplasm] => H+ [extracellular] + D-arginine [cytoplasm]. antiport: D-arginine vs H+ [e]<=>[c] (reversible), encoded by PET8.
- H+ [cytoplasm] + D-arginine [extracellular] + 1.51125 prot_W0T6L3 [cytoplasm] => H+ [extracellular] + D-arginine [cytoplasm]. antiport: D-arginine vs H+ [e]<=>[c] (reversible), encoded by PMP47A.
- H+ [cytoplasm] + D-arginine [extracellular] + 0.137143 prot_W0TBR4 [cytoplasm] => H+ [extracellular] + D-arginine [cytoplasm]. antiport: D-arginine vs H+ [e]<=>[c] (reversible), encoded by TPC1.
- H+ [cytoplasm] + D-arginine [extracellular] + 0.447442 prot_W0TJR0 [cytoplasm] => H+ [extracellular] + D-arginine [cytoplasm]. antiport: D-arginine vs H+ [e]<=>[c] (reversible), encoded by mcfL.
- D-galactose [extracellular] + H+ [extracellular] + 0.470562 prot_W0T3I1 [cytoplasm] => D-galactose [cytoplasm] + H+ [cytoplasm]. symport: D-galactose, H+ [e]<=>[c], encoded by HGT1.
- D-galactose [cytoplasm] + H+ [cytoplasm] + 0.470562 prot_W0T3I1 [cytoplasm] => D-galactose [extracellular] + H+ [extracellular]. symport: D-galactose, H+ [e]<=>[c] (reversible), encoded by HGT1.
- D-galactose [extracellular] + H+ [extracellular] + 5.92075 prot_W0TDX2 [cytoplasm] => D-galactose [cytoplasm] + H+ [cytoplasm]. symport: D-galactose, H+ [e]<=>[c], encoded by KHT2.
- D-galactose [cytoplasm] + H+ [cytoplasm] + 5.92075 prot_W0TDX2 [cytoplasm] => D-galactose [extracellular] + H+ [extracellular]. symport: D-galactose, H+ [e]<=>[c] (reversible), encoded by KHT2.
- D-galactose [extracellular] + H+ [extracellular] + 7.00149 prot_W0T642 [cytoplasm] => D-galactose [cytoplasm] + H+ [cytoplasm]. symport: D-galactose, H+ [e]<=>[c], encoded by KLMA_20402.
- D-galactose [cytoplasm] + H+ [cytoplasm] + 7.00149 prot_W0T642 [cytoplasm] => D-galactose [extracellular] + H+ [extracellular]. symport: D-galactose, H+ [e]<=>[c] (reversible), encoded by KLMA_20402.
- D-galactose [extracellular] + H+ [extracellular] + 7.67946 prot_W0T7K8 [cytoplasm] => D-galactose [cytoplasm] + H+ [cytoplasm]. symport: D-galactose, H+ [e]<=>[c], encoded by KLMA_20580.
- D-galactose [cytoplasm] + H+ [cytoplasm] + 7.67946 prot_W0T7K8 [cytoplasm] => D-galactose [extracellular] + H+ [extracellular]. symport: D-galactose, H+ [e]<=>[c] (reversible), encoded by KLMA_20580.
- D-galactose [extracellular] + H+ [extracellular] + 3.88658 prot_W0TFS5 [cytoplasm] => D-galactose [cytoplasm] + H+ [cytoplasm]. symport: D-galactose, H+ [e]<=>[c], encoded by KLMA_70050.
- D-galactose [cytoplasm] + H+ [cytoplasm] + 3.88658 prot_W0TFS5 [cytoplasm] => D-galactose [extracellular] + H+ [extracellular]. symport: D-galactose, H+ [e]<=>[c] (reversible), encoded by KLMA_70050.
- D-galactose [extracellular] + H+ [extracellular] + 12.4654 prot_W0T8B1 [cytoplasm] => D-galactose [cytoplasm] + H+ [cytoplasm]. symport: D-galactose, H+ [e]<=>[c], encoded by LAC12.
- D-galactose [cytoplasm] + H+ [cytoplasm] + 12.4654 prot_W0T8B1 [cytoplasm] => D-galactose [extracellular] + H+ [extracellular]. symport: D-galactose, H+ [e]<=>[c] (reversible), encoded by LAC12.
- D-galactose [extracellular] + H+ [extracellular] + 1.93611 prot_W0T7D8 [cytoplasm] => D-galactose [cytoplasm] + H+ [cytoplasm]. symport: D-galactose, H+ [e]<=>[c], encoded by LAC12.
- D-galactose [cytoplasm] + H+ [cytoplasm] + 1.93611 prot_W0T7D8 [cytoplasm] => D-galactose [extracellular] + H+ [extracellular]. symport: D-galactose, H+ [e]<=>[c] (reversible), encoded by LAC12.
- D-galactose [extracellular] + H+ [extracellular] + 2.03967 prot_W0TAG2 [cytoplasm] => D-galactose [cytoplasm] + H+ [cytoplasm]. symport: D-galactose, H+ [e]<=>[c], encoded by LAC12.
- D-galactose [cytoplasm] + H+ [cytoplasm] + 2.03967 prot_W0TAG2 [cytoplasm] => D-galactose [extracellular] + H+ [extracellular]. symport: D-galactose, H+ [e]<=>[c] (reversible), encoded by LAC12.
- D-galactose [extracellular] + H+ [extracellular] + 2.16894 prot_W0THP1 [cytoplasm] => D-galactose [cytoplasm] + H+ [cytoplasm]. symport: D-galactose, H+ [e]<=>[c], encoded by LAC12.
- D-galactose [cytoplasm] + H+ [cytoplasm] + 2.16894 prot_W0THP1 [cytoplasm] => D-galactose [extracellular] + H+ [extracellular]. symport: D-galactose, H+ [e]<=>[c] (reversible), encoded by LAC12.
- D-galactose [extracellular] + H+ [extracellular] + 5.1492 prot_W0T8E6 [cytoplasm] => D-galactose [cytoplasm] + H+ [cytoplasm]. symport: D-galactose, H+ [e]<=>[c], encoded by PLT5.
- D-galactose [cytoplasm] + H+ [cytoplasm] + 5.1492 prot_W0T8E6 [cytoplasm] => D-galactose [extracellular] + H+ [extracellular]. symport: D-galactose, H+ [e]<=>[c] (reversible), encoded by PLT5.
- D-galactose [extracellular] + H+ [extracellular] + 4.45324 prot_W0TBK0 [cytoplasm] => D-galactose [cytoplasm] + H+ [cytoplasm]. symport: D-galactose, H+ [e]<=>[c], encoded by RAG1.
- D-galactose [cytoplasm] + H+ [cytoplasm] + 4.45324 prot_W0TBK0 [cytoplasm] => D-galactose [extracellular] + H+ [extracellular]. symport: D-galactose, H+ [e]<=>[c] (reversible), encoded by RAG1.
- D-galactose [extracellular] + H+ [extracellular] + 0.322107 prot_W0T533 [cytoplasm] => D-galactose [cytoplasm] + H+ [cytoplasm]. symport: D-galactose, H+ [e]<=>[c], encoded by HGT1.
- D-galactose [cytoplasm] + H+ [cytoplasm] + 0.322107 prot_W0T533 [cytoplasm] => D-galactose [extracellular] + H+ [extracellular]. symport: D-galactose, H+ [e]<=>[c] (reversible), encoded by HGT1.
- D-galactose [extracellular] + H+ [extracellular] + 6.94268 prot_W0TD85 [cytoplasm] => D-galactose [cytoplasm] + H+ [cytoplasm]. symport: D-galactose, H+ [e]<=>[c], encoded by RAG1.
- D-galactose [cytoplasm] + H+ [cytoplasm] + 6.94268 prot_W0TD85 [cytoplasm] => D-galactose [extracellular] + H+ [extracellular]. symport: D-galactose, H+ [e]<=>[c] (reversible), encoded by RAG1.
- D-galactose [extracellular] + H+ [extracellular] + 4.05542 prot_W0TFH8 [cytoplasm] => D-galactose [cytoplasm] + H+ [cytoplasm]. symport: D-galactose, H+ [e]<=>[c], encoded by SNF3.
- D-galactose [cytoplasm] + H+ [cytoplasm] + 4.05542 prot_W0TFH8 [cytoplasm] => D-galactose [extracellular] + H+ [extracellular]. symport: D-galactose, H+ [e]<=>[c] (reversible), encoded by SNF3.
- D-galactose [extracellular] + H+ [extracellular] + 1.55075 prot_W0T8F6 [cytoplasm] => D-galactose [cytoplasm] + H+ [cytoplasm]. symport: D-galactose, H+ [e]<=>[c], encoded by STL1.
- D-galactose [cytoplasm] + H+ [cytoplasm] + 1.55075 prot_W0T8F6 [cytoplasm] => D-galactose [extracellular] + H+ [extracellular]. symport: D-galactose, H+ [e]<=>[c] (reversible), encoded by STL1.
- D-galactose [extracellular] + H+ [extracellular] + 2.45459 prot_W0TF87 [cytoplasm] => D-galactose [cytoplasm] + H+ [cytoplasm]. symport: D-galactose, H+ [e]<=>[c], encoded by STL1.
- D-galactose [cytoplasm] + H+ [cytoplasm] + 2.45459 prot_W0TF87 [cytoplasm] => D-galactose [extracellular] + H+ [extracellular]. symport: D-galactose, H+ [e]<=>[c] (reversible), encoded by STL1.
- D-galactose [extracellular] + H+ [extracellular] + 3.96218 prot_W0TG06 [cytoplasm] => D-galactose [cytoplasm] + H+ [cytoplasm]. symport: D-galactose, H+ [e]<=>[c], encoded by ywtG.
- D-galactose [cytoplasm] + H+ [cytoplasm] + 3.96218 prot_W0TG06 [cytoplasm] => D-galactose [extracellular] + H+ [extracellular]. symport: D-galactose, H+ [e]<=>[c] (reversible), encoded by ywtG.
- D-galactose [extracellular] + H+ [extracellular] + 1.72467 prot_W0TFK2 [cytoplasm] => D-galactose [cytoplasm] + H+ [cytoplasm]. symport: D-galactose, H+ [e]<=>[c], encoded by ywtG.
- D-galactose [cytoplasm] + H+ [cytoplasm] + 1.72467 prot_W0TFK2 [cytoplasm] => D-galactose [extracellular] + H+ [extracellular]. symport: D-galactose, H+ [e]<=>[c] (reversible), encoded by ywtG.
- D-galactose [extracellular] + H+ [extracellular] + 0.194039 prot_W0T7U4 [cytoplasm] => D-galactose [cytoplasm] + H+ [cytoplasm]. symport: D-galactose, H+ [e]<=>[c], encoded by HGT1.
- D-galactose [cytoplasm] + H+ [cytoplasm] + 0.194039 prot_W0T7U4 [cytoplasm] => D-galactose [extracellular] + H+ [extracellular]. symport: D-galactose, H+ [e]<=>[c] (reversible), encoded by HGT1.
- D-galactose [extracellular] + H+ [extracellular] + 0.468917 prot_W0TCZ7 [cytoplasm] => D-galactose [cytoplasm] + H+ [cytoplasm]. symport: D-galactose, H+ [e]<=>[c], encoded by HGT1.
- D-galactose [cytoplasm] + H+ [cytoplasm] + 0.468917 prot_W0TCZ7 [cytoplasm] => D-galactose [extracellular] + H+ [extracellular]. symport: D-galactose, H+ [e]<=>[c] (reversible), encoded by HGT1.
- D-galactose [extracellular] + H+ [extracellular] + 8.43604 prot_W0TH43 [cytoplasm] => D-galactose [cytoplasm] + H+ [cytoplasm]. symport: D-galactose, H+ [e]<=>[c], encoded by HXT14.
- D-galactose [cytoplasm] + H+ [cytoplasm] + 8.43604 prot_W0TH43 [cytoplasm] => D-galactose [extracellular] + H+ [extracellular]. symport: D-galactose, H+ [e]<=>[c] (reversible), encoded by HXT14.
- D-galactose [extracellular] + H+ [extracellular] + 5.02855 prot_W0TGD9 [cytoplasm] => D-galactose [cytoplasm] + H+ [cytoplasm]. symport: D-galactose, H+ [e]<=>[c], encoded by HXT15.
- D-galactose [cytoplasm] + H+ [cytoplasm] + 5.02855 prot_W0TGD9 [cytoplasm] => D-galactose [extracellular] + H+ [extracellular]. symport: D-galactose, H+ [e]<=>[c] (reversible), encoded by HXT15.
- D-galactose [extracellular] + H+ [extracellular] + 9.93961 prot_W0TK97 [cytoplasm] => D-galactose [cytoplasm] + H+ [cytoplasm]. symport: D-galactose, H+ [e]<=>[c], encoded by ITR2.